One subsystem of AGORA2 Acinetobacter baumannii ZWS1219, a genome-scale metabolic model of Acinetobacter baumannii ZWS1219, version 2.01: 18 reactions and 25 genes.

1. 3-deoxy-D-arabino-heptulosonate 7-phosphate synthetase, EC 4.1.2.15
   D-Erythrose 4-phosphate + Water + Phosphoenolpyruvate → 2-Dehydro-3-deoxy-D-arabino-heptonate 7-phosphate + hydrogenphosphate  (cytosol)
   Genes: unknown gene and (B837_RS28320 or B837_RS29955) and unknown gene
   MetaNetX MNXR1486

2. 3-dehydroquinate synthase, EC 4.2.3.4
   2-Dehydro-3-deoxy-D-arabino-heptonate 7-phosphate → 3-Dehydroquinate + hydrogenphosphate  (cytosol)
   Genes: B837_RS35630
   MetaNetX MNXR1594

3. 3-dehydroquinate dehydratase, irreversible, EC 4.2.1.10
   3-Dehydroquinate → 3-Dehydroshikimate + Water  (cytosol)
   Genes: B837_RS29835 or B837_RS20330
   MetaNetX MNXR55233

4. 3-Dehydroshikimate hydro-lyase, EC 4.2.1.118
   3-Dehydroshikimate → Protocatechuate + Water  (cytosol)
   Genes: B837_RS29830
   MetaNetX MNXR68718

5. shikimate dehydrogenase, EC 1.1.1.25
   3-Dehydroshikimate + proton + Nicotinamide adenine dinucleotide phosphate - reduced ⇌ Nicotinamide adenine dinucleotide phosphate + Shikimate  (cytosol)
   Genes: B837_RS35245
   MetaNetX MNXR55917

6. shikimate kinase, EC 2.7.1.71
   ATP + Shikimate → ADP + proton + Shikimate 5-phosphate  (cytosol)
   Genes: 1224141.3.3289_1.peg
   MetaNetX MNXR4842

7. 3-phosphoshikimate 1-carboxyvinyltransferase, EC 2.5.1.19
   Phosphoenolpyruvate + Shikimate 5-phosphate ⇌ 5-O-(1-Carboxyvinyl)-3-phosphoshikimate + hydrogenphosphate  (cytosol)
   Genes: 1224141.3.2455_23_6.peg
   MetaNetX MNXR4464

8. chorismate synthase, EC 4.2.3.5
   5-O-(1-Carboxyvinyl)-3-phosphoshikimate → chorismate + hydrogenphosphate  (cytosol)
   Genes: 1224141.3.1863_9.peg
   MetaNetX MNXR1160

9. chorismate mutase, EC 5.4.99.5
   chorismate → Prephenate  (cytosol)
   Genes: 1224141.3.2456_10_13.peg
   MetaNetX MNXR1159

10. L-arogenate:2-oxoglutarate aminotransferase, EC 2.6.1.57
   L-Arogenate + Oxaloacetate ⇌ L-aspartate + Prephenate  (cytosol)
   Genes: 1224141.3.111_16.peg or 1224141.3.1578_21.peg or 1224141.3.1593_21.peg or 1224141.3.231_21.peg or 1224141.3.2475_21.peg or 1224141.3.276_21.peg or 1224141.3.3473_21.peg or 1224141.3.3538_21.peg or 1224141.3.691_20.peg
   MetaNetX MNXR8691

11. prephenate dehydratase, EC 4.2.1.51
   proton + Prephenate → Carbon dioxide + Water + keto-phenylpyruvate  (cytosol)
   Genes: 1224141.3.2456_10_13.peg
   MetaNetX MNXR4404

12. Phenylalanine Transaminase, EC 2.6.1.1, 2.6.1.42, 2.6.1.5, 2.6.1.57, 2.6.1.58, 2.6.1.9
   2-Oxoglutarate + L-phenylalanine ⇌ L-glutamate + keto-phenylpyruvate  (cytosol)
   Genes: 1224141.3.111_16.peg or 1224141.3.1578_21.peg or 1224141.3.1593_21.peg or 1224141.3.231_21.peg or 1224141.3.2475_21.peg or 1224141.3.276_21.peg or 1224141.3.3473_21.peg or 1224141.3.3538_21.peg or 1224141.3.691_20.peg
   Rhea 25155; KEGG R00694; MetaNetX MNXR102631

13. Phenylpyruvate:Oxygen Oxidoreductase (Hydroxylating, Decarboxylating), EC 1.13.11.27
   O2 + keto-phenylpyruvate → 2-Hydroxyphenylacetate + Carbon dioxide  (cytosol)
   Genes: B837_RS36770
   Rhea 31110; KEGG R01372; MetaNetX MNXR103126

14. Quinate:pyrroloquinoline-quinone 5-oxidoreductase, EC 1.1.99.25
   Pyrroloquinoline-quinone + Quinate → 3-Dehydroquinate + Reduced pyrroloquinoline-quinone  (cytosol)
   Genes: B837_RS23060 or B837_RS29820
   MetaNetX MNXR84091

15. Phenylacetaldehyde:NAD+ Oxidoreductase Phenylalanine Metabolism Styrene Degradation, EC 1.2.1.5
   Water + Nicotinamide adenine dinucleotide + phenylacetaldehyde → 2 proton + Nicotinamide adenine dinucleotide - reduced + phenylacetate  (cytosol)
   Genes: B837_RS29690
   MetaNetX MNXR652

16. Phenylacetate Coenzyme A Ligase, EC 6.2.1.30
   ATP + Coenzyme A + phenylacetate → AMP + phenylacetyl-CoA(4-) + Diphosphate  (cytosol)
   Genes: B837_RS26645
   Rhea 20959; KEGG R02539; MetaNetX MNXR102315

17. predicted multicomponent oxygenase/reductase subunit for phenylacetic acid degradation, EC 1.14.13.149
   Water + O2 + phenylacetyl-CoA(4-) → cis-dihydrodiol derivative of phenylacetyl-CoA  (cytosol)

18. Beta-ketoadipyl-CoA thiolase, EC 2.3.1.16
   Coenzyme A + cis-dihydrodiol derivative of phenylacetyl-CoA + Water → Acetyl-CoA + 3-hydroxyadipyl-CoA  (cytosol)

Subsystem: Phenylalanine metabolism